inosine-5'-phosphate biosynthesis II in Pseudomonas putida KT2440
Subsystem of RA11 (SystemsBioinformatics/pub-data), a genome-scale metabolic model of Pseudomonas putida KT2440. It holds 4 reactions and 3 genes.

1. phosphoribosylaminoimidazole-succinocarboxamide synthase;phosphoribosylamidoimidazole-succinocarboxamide synthetase (SAICARSYN-RXN), EC 6.3.2.6
   ATP + L-aspartate + 5-amino-1-(5-phospho-D-ribosyl)imidazole-4-carboxylate -> ADP + 5'-phosphoribosyl-4-(N-succinocarboxamide)-5-aminoimidazole + H+ + phosphate  (system)
   Genes: PP_1240

2. 5'-phosphoribosyl-4-(N-succinocarboxamide)-5-aminoimidazole lyase;adenylosuccinate lyase;SAICAR lyase (AICARSYN-RXN), EC 4.3.2.2
   5'-phosphoribosyl-4-(N-succinocarboxamide)-5-aminoimidazole <-> 5-amino-1-(5-phospho-D-ribosyl)imidazole-4-carboxamide + fumarate  (system)
   Genes: PP_4016

3. phosphoribosylaminoimidazolecarboxamide formyltransferase;aminoimidazole carboxamide ribonucleotide formyltransferase;AICAR transformylase (AICARTRANSFORM-RXN), EC 2.1.2.3
   5-amino-1-(5-phospho-D-ribosyl)imidazole-4-carboxamide + FORMYL-THF-GLU-N <-> 5-formamido-1-(5-phospho-D-ribosyl)-imidazole-4-carboxamide + H4PteGlun  (system)
   Genes: PP_4822

4. IMP cyclohydrolase;inosine monophosphate cyclohydrolase (IMPCYCLOHYDROLASE-RXN), EC 3.5.4.10
   IMP + H2O <-> 5-formamido-1-(5-phospho-D-ribosyl)-imidazole-4-carboxamide  (system)
   Genes: PP_4822